Cardiolipin Biosynthesis CL(8:0/i-12:0/a-17:0/i-21:0) (SMP0374896)

Organism: Homo sapiens
Category: Metabolite Pathway / Metabolic

Description:
Cardiolipin (CL) is an important component of the inner mitochondrial membrane where it constitutes about 20% of the total lipid composition. It is essential for the optimal function of numerous enzymes that are involved in mitochondrial energy metabolism (Wikipedia). Cardiolipin biosynthesis occurs mainly in the mitochondria, but there also exists an alternative synthesis route for CDP-diacylglycerol that takes place in the endoplasmic reticulum. This second route may supplement this pathway. All membrane-localized enzymes are coloured dark green in the image. First, dihydroxyacetone phosphate (or glycerone phosphate) from glycolysis is used by the cytosolic enzyme glycerol-3-phosphate dehydrogenase [NAD(+)] to synthesize sn-glycerol 3-phosphate. Second, the mitochondrial outer membrane enzyme glycerol-3-phosphate acyltransferase esterifies an acyl-group to the sn-1 position of sn-glycerol 3-phosphate to form 1-acyl-sn-glycerol 3-phosphate (lysophosphatidic acid or LPA). Third, the enzyme 1-acyl-sn-glycerol-3-phosphate acyltransferase converts LPA into phosphatidic acid (PA or 1,2-diacyl-sn-glycerol 3-phosphate) by esterifying an acyl-group to the sn-2 position of the glycerol backbone. PA is then transferred to the inner mitochondrial membrane to continue cardiolipin synthesis. Fourth, magnesium-dependent phosphatidate cytidylyltransferase catalyzes the conversion of PA into CDP-diacylglycerol. Fifth, CDP-diacylglycerol--glycerol-3-phosphate 3-phosphatidyltransferase synthesizes phosphatidylglycerophosphate (PGP). Sixth, phosphatidylglycerophosphatase and protein-tyrosine phosphatase dephosphorylates PGP to form phosphatidylglycerol (PG). Last, cardiolipin synthase catalyzes the synthesis of cardiolipin by transferring a phosphatidyl group from a second CDP-diacylglycerol to PG. It requires a divalent metal cation cofactor.

Reactions among these elements:
1. Dihydroxyacetone phosphate + NADH => Glycerol 3-phosphate + NAD; catalyst: Glycerol-3-phosphate dehydrogenase [NAD(+)], cytoplasmic (GPD1)
2. Octanoyl-CoA + Glycerol 3-phosphate => Coenzyme A + LysoPA(8:0/0:0); catalyst: Glycerol-3-phosphate acyltransferase (GPAM)
3. LysoPA(8:0/0:0) + Isododecanoyl-CoA => Coenzyme A + PA(8:0/i-12:0); catalyst: 1-Acyl-sn-glycerol-3-phosphate acyltransferase epsilon

Proteins:
Glycerol-3-phosphate dehydrogenase [NAD(+)], cytoplasmic (GPD1, P21695); 1-Acyl-sn-glycerol-3-phosphate acyltransferase epsilon (AGPAT5, Q9NUQ2); Phosphatidate cytidylyltransferase 2 (CDS2, O95674); CDP-diacylglycerol--glycerol-3-phosphate 3-phosphatidyltransferase, mitochondrial (PGS1, Q32NB8); Phosphatidylglycerophosphatase and protein-tyrosine phosphatase 1 (PTPMT1, Q8WUK0); Cardiolipin synthase (CRLS1, Q9UJA2); Glycerol-3-phosphate acyltransferase

Genes in the diagram:
GPAM

Metabolites:
CDP-DG(a-17:0/i-21:0); Coenzyme A; Cytidine monophosphate; Cytidine triphosphate; Dihydroxyacetone phosphate; Glycerol 3-phosphate; Hydrogen Ion; Isododecanoyl-CoA; LysoPA(8:0/0:0); NAD; NADH; Octanoyl-CoA; PA(8:0/i-12:0); PG(16:0/16:0); Phosphate; Pyrophosphate; Water

References:
PMID 16678169, PMID 21173190, PMID 22409430, PMID 16460752, PMID 24549054, PMID 7772607, PMID 14702039, PMID 17974005